# Nitrogen cycle - Salinigranum rubrum
KEGG pathway srub01310
Organism: Salinigranum rubrum (Prokaryotes > Archaea > Methanobacteriota > Salinigranum)
The steps and any description are KEGG's general ones. This genome's genes are matched to them by orthology.
Class: Pathway map

[Assimilatory nitrate reduction, nitrate => ammonia (module M00531, complete in this genome)]
1) Nitrate => Nitrite. Nitrite + Acceptor + H2O <=> Nitrate + Reduced acceptor (R00798, EC 1.7.99.-). Catalysed by assimilatory nitrate reductase catalytic subunit: C2R22_02720.
2) Nitrite => Ammonia. Ammonia + 2 H2O + 6 Oxidized ferredoxin <=> Nitrite + 6 Reduced ferredoxin + 6 H+ (R00790, EC 1.7.7.1). Catalysed by ferredoxin-nitrite reductase: C2R22_02730, C2R22_18130.

[Further reactions]
Nitrite => Nitric oxide. Nitric oxide + H2O + Ferricytochrome c <=> Nitrite + Ferrocytochrome c + H+ (R00783, EC 1.7.2.1). Catalysed by nitrite reductase (NO-forming): nirK (C2R22_01020), nirK (C2R22_12205).
Nitrite => Nitric oxide. Nitric oxide + H2O + Oxidized azurin <=> Nitrite + Reduced azurin + H+ (R00785, EC 1.7.2.1). Catalysed by nitrite reductase (NO-forming): nirK.
Nitric oxide => Nitrous oxide. 2 Nitric oxide + 2 Ferrocytochrome c + 2 H+ <=> Nitrous oxide + 2 Ferricytochrome c + H2O (R00294, EC 1.7.2.5). Catalysed by nitric oxide reductase subunit B: C2R22_12195.

[Modules complete in this genome]
Assimilatory nitrate reduction, nitrate => ammonia (M00531)
